Strigol biosynthesis in an organism or community that the file does not name
Subsystem of Model Exported from COBRA Toolbox (emilpaulitz/PCM), a genome-scale metabolic model of an organism or community that the file does not name. It holds 14 reactions and 4 genes.

- 5-Deoxystrigol → Strigol in the chloroplast. R08990, encoded by At1g03055.
- Strigol → 5-Deoxystrigol in the chloroplast. (reversible), encoded by At1g03055.
- 5-Deoxystrigol → (11R)-Carlactonoic acid in the chloroplast. (reversible) (EC 5.2.1.14), encoded by At1g03055.
- (11R)-Carlactonoic acid → Carlactone in the chloroplast. (reversible), encoded by At2g26170.
- Carlactone + (2E,4E,6E)-7-Hydroxy-4-methylhepta-2,4,6-trienal → 2 O2, oxygen + 9-cis-10'-Apo-beta-carotenal in the chloroplast. 9-cis-10'-apo-beta-carotenal:O2 oxidoreductase (14,15-cleaving, carlactone-forming) (reversible), encoded by At4g32810.
- O2, oxygen + 9-cis-beta-Carotene → beta-Ionone + 9-cis-10'-Apo-beta-carotenal in the chloroplast. 9-cis-beta-carotene:O2 oxidoreductase (9',10'-cleaving), encoded by At2g44990.
- beta-Ionone + 9-cis-10'-Apo-beta-carotenal → O2, oxygen + 9-cis-beta-Carotene in the chloroplast. 9-cis-beta-carotene:O2 oxidoreductase (9',10'-cleaving) (reversible), encoded by At2g44990.
- 2 O2, oxygen + 9-cis-10'-Apo-beta-carotenal → Carlactone + (2E,4E,6E)-7-Hydroxy-4-methylhepta-2,4,6-trienal in the chloroplast. 9-cis-10'-apo-beta-carotenal:O2 oxidoreductase (14,15-cleaving, carlactone-forming), encoded by At4g32810.
- Carlactone → (11R)-Carlactonoic acid in the chloroplast. R13560, encoded by At2g26170.
- (11R)-Carlactonoic acid → 5-Deoxystrigol in the chloroplast. R13563 (EC 5.2.1.14), encoded by At1g03055.
- 9-cis-beta-Carotene → beta-Carotene in the chloroplast. beta-carotene 9-cis-all-trans isomerase (reversible), encoded by At1g03055.
- beta-Carotene → 9-cis-beta-Carotene in the chloroplast. beta-carotene 9-cis-all-trans isomerase, encoded by At1g03055.
- Strigol [chloroplast] → Strigol [cytosol]. Strigol transporter, no gene assigned.
Boundary reactions, chloroplast, leaves the system: (2E,4E,6E)-7-Hydroxy-4-methylhepta-2,4,6-trienal.